One subsystem of AGORA2 Ruminiclostridium thermocellum AD2, a genome-scale metabolic model of Ruminiclostridium thermocellum AD2, version 2.01: 6 reactions and 5 genes.

- dCMP + Water + proton ⇌ dUMP + Ammonium in the cytosol. DCMP Deaminase (EC 3.5.4.12), encoded by AD2_RS00950.
- Deoxycytidine + Water + proton → Deoxyuridine + Ammonium in the cytosol. Deoxycytidine Deaminase (EC 3.5.4.5), encoded by AD2_RS05825 or AD2_RS11950.
- dUTP + Water → dUMP + proton + Diphosphate in the cytosol. DUTP Diphosphatase (EC 3.6.1.-, 3.6.1.23, 3.6.1.9), encoded by AD2_RS13970.
- Cytidine + Water + proton → Ammonium + Uridine in the cytosol. Cytidine Deaminase (EC 3.5.4.5), encoded by AD2_RS11950 or AD2_RS05825.
- hydrogenphosphate + Uridine ⇌ alpha-D-Ribose 1-phosphate + uracil in the cytosol. Pyrimidine-Nucleoside Phosphorylase (Uracil) (EC 2.4.2.2, 2.4.2.3), encoded by AD2_RS07815.
- cytosine + alpha-D-Ribose 1-phosphate ⇌ Cytidine + hydrogenphosphate in the cytosol. pyrimidine nucleoside phosphorylase cytosine (EC 2.4.2.2), encoded by AD2_RS07815.

Genes: AD2_RS11950, AD2_RS05825, AD2_RS00950, AD2_RS13970, AD2_RS07815

Subsystem: Pyrimidine catabolism